Tyrosine metabolism in Weissella koreensis KACC 15510
Subsystem of KBase model GCF_000219805.1, a genome-scale metabolic model of Weissella koreensis KACC 15510. It holds 3 reactions.
The model file names no subsystems; reactions are grouped by the subsystem or pathway that their identifiers have in BiGG, VMH, KEGG or MetaCyc, so a group may be only a fragment of its pathway.

1. 4-fumarylacetoacetate fumarylhydrolase (rxn00993_c0), EC 3.7.1.2
   H+ + Fumarate + Acetoacetate => H2O + Fumarylacetoacetate  (cytosol)

2. 4-Maleylacetoacetate cis-trans-isomerase (rxn02276_c0), EC 5.2.1.2
   Fumarylacetoacetate => 4-Maleylacetoacetate  (cytosol)

3. Homogentisate:oxygen 1,2-oxidoreductase (decyclizing) (rxn01825_c0), EC 1.13.11.5
   H+ + 4-Maleylacetoacetate => O2 + Homogentisate  (cytosol)